TBepimetabat3207Balanced (celawson87/reverseEcology), a genome-scale metabolic model of an organism or community that the file does not name: subsystems with one or two reactions (part 1 of 2)

- L-Threonine ⇌ Acetaldehyde + Glycine in the cytoplasm. L-Threonine acetaldehyde-lyase (EC 4.1.2.5), encoded by kb|g.236056.CDS.1238 or kb|g.236056.CDS.301.
Subsystem: Threonine degradation|Glycine Biosynthesis

- ATP + D-Lyxulose ⇌ D-Xylulose5-phosphate + ADP in the cytoplasm. ATP:D-xylulose 5-phosphotransferase (EC 2.7.1.17), encoded by kb|g.236056.CDS.305.
Subsystem: Xylose utilization|Ribitol, Xylitol, Arabitol, Mannitol and Sorbitol utilization|Sugar utilization in Thermotogales

- O-Acetyl-L-homoserine + H2S2O3 + trdrd → trdox + Homocysteine + Sulfite + Acetate in the cytoplasm. O-Acetyl-L-homoserine acetate-lyase (adding methanethiol) (EC 2.5.1.49), encoded by kb|g.236056.CDS.38.
- O-Acetyl-L-homoserine + H2S → Homocysteine + Acetate + H+ in the cytoplasm. O-Acetyl-L-homoserine acetate-lyase (adding methanethiol) (EC 2.5.1.49, 4.2.99.8, 4.2.99.10), encoded by kb|g.236056.CDS.38.
Subsystem: Sulfate assimilation|Methionine Biosynthesis

- H+ + H2O + met-L-ala-L ⇌ L-Methionine + L-Alanine in the cytoplasm. aminopeptidase, encoded by kb|g.236056.CDS.898 or kb|g.236056.CDS.1198 or kb|g.236056.CDS.907 or kb|g.236056.CDS.831.
Subsystem: Dehydrogenase complexes|Protein degradation

- NADP [cytoplasm] + 2 H+ [extracellular] + NADH [cytoplasm] ⇌ 2 H+ [cytoplasm] + NADPH [cytoplasm] + NAD [cytoplasm]. NAD(P) transhydrogenase (EC 1.6.1.1), encoded by kb|g.236056.CDS.4 and (kb|g.236056.CDS.5 or kb|g.236056.CDS.6).
- NADPH + NAD ⇌ NADP + NADH in the cytoplasm. NADPH:NAD+ oxidoreductase (B-specific) (EC 1.6.1.1, 1.6.1.2), encoded by (kb|g.236056.CDS.5 or kb|g.236056.CDS.6) or kb|g.236056.CDS.4.
Subsystem: Phosphate metabolism|NAD and NADP cofactor biosynthesis global

- NAD + L-Malate ⇌ H+ + NADH + Oxaloacetate in the cytoplasm. (S)-malate:NAD+ oxidoreductase (EC 1.1.1.37), encoded by kb|g.236056.CDS.1105.
Subsystem: Glyoxylate bypass

- Chorismate ⇌ Isochorismate in the cytoplasm. Chorismate hydroxymutase (EC 5.4.4.2, 5.4.99.6), encoded by kb|g.236056.CDS.505.
Subsystem: Menaquinone and Phylloquinone Biosynthesis|Siderophore enterobactin biosynthesis and ferric enterbactin transport

- H+ + Glyceraldehyde3-phosphate + Pyruvate → CO2 + 1-deoxy-D-xylulose5-phosphate in the cytoplasm. 1-Deoxy-D-xylulose-5-phosphate pyruvate-lyase (carboxylating) (EC 2.2.1.7), encoded by kb|g.236056.CDS.99.
Subsystem: Nonmevalonate Branch of Isoprenoid Biosynthesis|Pyridoxin (Vitamin B6) Biosynthesis|Isoprenoid Biosynthesis

- 2-Phospho-D-glycerate ⇌ H2O + Phosphoenolpyruvate in the cytoplasm. 2-Phospho-D-glycerate hydro-lyase (EC 4.2.1.11), encoded by kb|g.236056.CDS.679 or kb|g.236056.CDS.116.
Subsystem: Dehydrogenase complexes|Glycolysis and Gluconeogenesis, including Archaeal enzymes|Glycolysis and Gluconeogenesis|Entner-Doudoroff Pathway|Serine-glyoxylate cycle

- NAD + L-Proline ⇌ H+ + NADH + 1-Pyrroline-5-carboxylate in the cytoplasm. L-Proline:NAD+ 5-oxidoreductase (EC 1.5.1.2), encoded by kb|g.236056.CDS.636.
- NADP + L-Proline ⇌ H+ + NADPH + 1-Pyrroline-5-carboxylate in the cytoplasm. L-Proline:NADP+ 5-oxidoreductase (EC 1.5.1.2), encoded by kb|g.236056.CDS.636.
Subsystem: Proline Synthesis|A Hypothetical Protein Related to Proline Metabolism|Proline, 4-hydroxyproline uptake and utilization

- NAD + 3-Phosphoglycerate ⇌ H+ + NADH + 3-Phosphonooxypyruvate in the cytoplasm. 3-Phospho-D-glycerate:NAD+ 2-oxidoreductase (EC 1.1.1.95), encoded by kb|g.236056.CDS.525 or kb|g.236056.CDS.690.
Subsystem: Glycine and Serine Utilization|Serine Biosynthesis|Pyridoxin (Vitamin B6) Biosynthesis

- H+ + 2 H2O + Phosphate + Quinolinate → Iminoaspartate + Glycerone-phosphate in the cytoplasm. quinolinate synthase (EC 2.5.1.72), encoded by kb|g.236056.CDS.949.
Subsystem: Quinolinic acid and its derivatives|YgfZ|Cobalt-zinc-cadmium resistance|NAD and NADP cofactor biosynthesis global|NAD regulation

- ATP + 5'-Phosphoribosylformylglycinamidine ⇌ ADP + H+ + Phosphate + AIR in the cytoplasm. 2-(Formamido)-N1-(5-phosphoribosyl)acetamidine cyclo-ligase (EC 6.3.3.1), encoded by kb|g.236056.CDS.730.
Subsystem: YgfZ|De Novo Purine Biosynthesis

- H2S + O-Acetyl-L-serine → Acetate + H+ + L-Cysteine in the cytoplasm. O3-Acetyl-L-serine acetate-lyase (adding hydrogen sulfide) (EC 2.5.1.47, 2.5.1.65, 4.2.99.8), encoded by kb|g.236056.CDS.234 or kb|g.236056.CDS.643.
Subsystem: Cysteine Biosynthesis

- 2 H+ [cytoplasm] + 0.5 O2 [cytoplasm] + Menaquinol 8 [cytoplasm] → H2O [cytoplasm] + 2 H+ [extracellular] + Menaquinone 8 [cytoplasm]. cytochrome oxidase bd (menaquinol-8: 2 protons), encoded by kb|g.236056.CDS.1214 or (kb|g.236056.CDS.1216 or kb|g.236056.CDS.1215) or (kb|g.236056.CDS.756 or kb|g.236056.CDS.63) or kb|g.236056.CDS.64.
- 2.5 H+ [cytoplasm] + 0.5 O2 [cytoplasm] + Ubiquinol-8 [cytoplasm] → H2O [cytoplasm] + 2.5 H+ [extracellular] + Ubiquinone-8 [cytoplasm]. cytochrome oxidase bo3 (ubiquinol-8: 2.5 protons), encoded by unknown genes and kb|g.236056.CDS.64 and (kb|g.236056.CDS.756 or kb|g.236056.CDS.63) and unknown gene) or (kb|g.236056.CDS.1214 and (kb|g.236056.CDS.1216 or kb|g.236056.CDS.1215)).
Subsystem: Succinate dehydrogenase

- CoA + NAD + 3-Oxo-2-methylpropanoate ⇌ NADH + CO2 + Propionyl-CoA in the cytoplasm. 2-Methyl-3-oxopropanoate:NAD+ oxidoreductase (CoA-propanoylating) (EC 1.2.1.27), encoded by kb|g.236056.CDS.220.
Subsystem: Inositol catabolism|Isobutyryl-CoA to Propionyl-CoA Module|Branched chain amino acid degradation regulons|Valine degradation

- ATP + NH3 + L-Glutamate → ADP + H+ + Phosphate + L-Glutamine in the cytoplasm. L-Glutamate:ammonia ligase (ADP-forming) (EC 6.3.1.2), encoded by kb|g.236056.CDS.842.
Subsystem: Glutamine, Glutamate, Aspartate and Asparagine Biosynthesis

- Glyceraldehyde3-phosphate + Sedoheptulose7-phosphate ⇌ D-Xylulose5-phosphate + ribose-5-phosphate in the cytoplasm. Sedoheptulose-7-phosphate:D-glyceraldehyde-3-phosphate (EC 2.2.1.1), encoded by kb|g.236056.CDS.202.
- Glyceraldehyde3-phosphate + D-fructose-6-phosphate ⇌ D-Xylulose5-phosphate + D-Erythrose4-phosphate in the cytoplasm. D-Fructose 6-phosphate:D-glyceraldehyde-3-phosphate glycolaldehyde (EC 2.2.1.1), encoded by kb|g.236056.CDS.202.
Subsystem: Calvin-Benson cycle|Pentose phosphate pathway

- L-Glutamate ⇌ D-Glutamate in the cytoplasm. L-Glutamate racemase (EC 5.1.1.3), encoded by kb|g.236056.CDS.13.
Subsystem: Peptidoglycan Biosynthesis|Poly-gamma-glutamate biosynthesis|Peptidoglycan Biosynthesis 2|Glutamine, Glutamate, Aspartate and Asparagine Biosynthesis

- NADP + D-glucose-6-phosphate ⇌ H+ + NADPH + 6-phospho-D-glucono-1-5-lactone in the cytoplasm. D-Glucose-6-phosphate:NADP+ 1-oxoreductase (EC 1.1.1.49), encoded by kb|g.236056.CDS.252.
- NADP + beta-D-Glucose 6-phosphate ⇌ H+ + NADPH + 6-phospho-D-glucono-1-5-lactone in the cytoplasm. beta-D-Glucose-6-phosphate:NADP+ 1-oxoreductase (EC 1.1.1.49), encoded by kb|g.236056.CDS.252.
Subsystem: Fermentations: Lactate|Pentose phosphate pathway|Sugar utilization in Thermotoga|Formaldehyde assimilation: Ribulose monophosphate pathway|Glycolysis and Gluconeogenesis|Entner-Doudoroff Pathway

- H+ + H2O + Deoxyadenosine → NH3 + Deoxyinosine in the cytoplasm. Deoxyadenosine aminohydrolase (EC 3.5.4.4), encoded by kb|g.236056.CDS.1028.
- H+ + H2O + Adenosine → NH3 + Inosine in the cytoplasm. Adenosine aminohydrolase (EC 3.5.4.4), encoded by kb|g.236056.CDS.1028.
Subsystem: Purine conversions|Menaquinone Biosynthesis via Futalosine

- NAD + Dihydrolipolprotein ⇌ H+ + NADH + Lipoylprotein in the cytoplasm. dihydrolipoylprotein:NAD+ oxidoreductase (EC 1.8.1.4), encoded by (kb|g.236056.CDS.163 and unknown genes or (kb|g.236056.CDS.163 and kb|g.236056.CDS.158).
- Glycine + H+ + Lipoylprotein → CO2 + S-Aminomethyldihydrolipoylprotein in the cytoplasm. glycine:lipoylprotein oxidoreductase (decarboxylating and (EC 1.4.4.2), encoded by kb|g.236056.CDS.158.
Subsystem: Glycine and Serine Utilization|Glycine cleavage system|Photorespiration (oxidative C2 cycle)

- L-Aspartate + Carbamoylphosphate → 2 H+ + Phosphate + N-Carbamoyl-L-aspartate in the cytoplasm. Carbamoyl-phosphate:L-aspartate carbamoyltransferase (EC 2.1.3.2), encoded by kb|g.236056.CDS.1175.
- H+ + Orotidylic acid → CO2 + UMP in the cytoplasm. Orotidine-5'-phosphate carboxy-lyase (EC 4.1.1.23), encoded by kb|g.236056.CDS.123.
Subsystem: De Novo Pyrimidine Synthesis

- H2O + Phosphoribosyl-ATP → PPi + Phosphoribosyl-AMP in the cytoplasm. Phosphoribosyl-ATP pyrophosphohydrolase (EC 3.6.1.31), encoded by kb|g.236056.CDS.134 and unknown gene.
- H2O + Phosphoribosyl-AMP ⇌ phosphoribosylformiminoaicar-phosphate in the cytoplasm. 1-(5-phospho-D-ribosyl)-AMP 1,6-hydrolase (EC 3.5.4.19), encoded by kb|g.236056.CDS.134 and unknown gene.
Subsystem: YgfZ|Histidine Biosynthesis|Zinc regulated enzymes

- ATP + L-Cysteine + 1-deoxy-D-xylulose5-phosphate + L-Tyrosine → PPi + H2O + L-Alanine + CO2 + 4-Hydroxy-benzylalcohol + AMP + 4-Methyl-5--2-phosphoethyl-thiazole in the cytoplasm. thiazole phosphate synthesis, encoded by kb|g.236056.CDS.980 and unknown gene and kb|g.236056.CDS.1055 and unknown genes.
Subsystem: Alanine biosynthesis|YgfZ|tRNA modification Bacteria|mcm5s2U biosynthesis in tRNA|Flavohaemoglobin|mnm5U34 biosynthesis bacteria|Fe-cluster assembly|tRNA modification yeast cytoplasmic|tRNA modification Archaea

- phosphoribosylformiminoaicar-phosphate ⇌ phosphoribulosylformimino-AICAR-phosphate in the cytoplasm. N-(5'-Phospho-D-ribosylformimino)-5-amino-1- (EC 5.3.1.16), encoded by kb|g.236056.CDS.271.
Subsystem: Histidine Biosynthesis|Tryptophan synthesis

- 2-Oxoglutarate + N-Acetylornithine ⇌ L-Glutamate + 2-Acetamido-5-oxopentanoate in the cytoplasm. N2-Acetyl-L-ornithine:2-oxoglutarate aminotransferase (EC 2.6.1.11), encoded by kb|g.236056.CDS.180.
Subsystem: Arginine Biosynthesis extended

- H+ [extracellular] + K+ [cytoplasm] ⇌ H+ [cytoplasm] + K+ [extracellular]. potassium transport out via proton antiport (EC 2.A.37.-.-), encoded by kb|g.236056.CDS.1094 or kb|g.236056.CDS.1093.
Subsystem: Hyperosmotic potassium uptake|Potassium homeostasis

- H2S2O3 + trdrd + O-Acetyl-L-serine → trdox + Sulfite + Acetate + L-Cysteine in the cytoplasm. cysteine synthase (Thiosulfate) (EC 4.2.99.8, 2.5.1.47, 2.5.1.49), encoded by kb|g.236056.CDS.234 or kb|g.236056.CDS.643.
Subsystem: Methionine Biosynthesis|Cysteine Biosynthesis

- H2O + L-Aspartate + O2 → Oxaloacetate + NH3 + H2O2 in the cytoplasm. L-Aspartic acid:oxygen oxidoreductase (deaminating) (EC 1.4.3.2, 1.4.3.16), encoded by kb|g.236056.CDS.629.
- L-Aspartate + O2 → H+ + Iminoaspartate + H2O2 in the cytoplasm. L-aspartate oxidase (EC 1.4.3.16), encoded by kb|g.236056.CDS.629.
Subsystem: YgfZ|NAD and NADP cofactor biosynthesis global|NAD regulation

- H+ + H2O + Cytosine → NH3 + Uracil in the cytoplasm. Cytosine aminohydrolase (EC 3.5.4.1), encoded by kb|g.236056.CDS.524.
- H+ + H2O + 5-Methylcytosine → NH3 + Thymine in the cytoplasm. 5-Methylcytosine aminohydrolase (EC 3.5.4.1), encoded by kb|g.236056.CDS.524.
Subsystem: Creatine and Creatinine Degradation|pyrimidine conversions

- H2O + O2 + Aminoacetone → NH3 + H2O2 + 2-Oxopropanal in the cytoplasm. Aminoacetone:oxygen oxidoreductase(deaminating)(flavin-containing) (EC 1.4.3.4, 1.4.3.6, 1.4.3.21), encoded by kb|g.236056.CDS.641.
- H2O + O2 + Tyramine → NH3 + H2O2 + 4-Hydroxyphenylacetaldehyde in the cytoplasm. Tyramine:oxygen oxidoreductase(deaminating)(flavin-containing) (EC 1.4.3.4, 1.4.3.6, 1.4.99.4, 1.4.3.21), encoded by kb|g.236056.CDS.641.
Subsystem: Glycine and Serine Utilization|Auxin biosynthesis|Threonine degradation|Aromatic Amin Catabolism

- ATP + D-fructose-6-phosphate ⇌ ADP + D-fructose-1,6-bisphosphate in the cytoplasm. ATP:D-fructose-6-phosphate 1-phosphotransferase (EC 2.7.1.11), encoded by kb|g.236056.CDS.304.
- ATP + Sedoheptulose7-phosphate ⇌ ADP + Sedoheptulose 1,7-bisphosphate in the cytoplasm. ATP:Sedoheptulose 7-phosphate 1-phosphotransferase (EC 2.7.1.11), encoded by kb|g.236056.CDS.304.
Subsystem: Glycolysis and Gluconeogenesis, including Archaeal enzymes|Hexitol degradation|N-Acetyl-Galactosamine and Galactosamine Utilization|Glycolysis and Gluconeogenesis|D-Tagatose and Galactitol Utilization

- NAD + Pretyrosine → NADH + CO2 + L-Tyrosine in the cytoplasm. L-arogenate:NAD+ oxidoreductase (EC 1.3.1.43, 1.3.1.79), encoded by kb|g.236056.CDS.166.
- NADP + Pretyrosine → NADPH + CO2 + L-Tyrosine in the cytoplasm. L-arogenate:NAD+ oxidoreductase (EC 1.3.1.43, 1.3.1.78, 1.3.1.79), encoded by kb|g.236056.CDS.166.
Subsystem: Chorismate Synthesis|Phenylalanine and Tyrosine Branches from Chorismate

- NADP + 5-Methyltetrahydrofolate ⇌ H+ + NADPH + 5-10-Methylenetetrahydrofolate in the cytoplasm. 5-methyltetrahydrofolate:NADP+ oxidoreductase (EC 1.5.1.20, 1.7.99.5), encoded by kb|g.236056.CDS.674.
- NAD + 5-Methyltetrahydrofolate ⇌ H+ + NADH + 5-10-Methylenetetrahydrofolate in the cytoplasm. 5-methyltetrahydrofolate:NAD+ oxidoreductase (EC 1.5.1.20), encoded by kb|g.236056.CDS.674.
Subsystem: YgfZ|Methionine Biosynthesis|5-FCL-like protein|Acetyl-CoA pathway of CO2 fixation|One-carbon metabolism by tetrahydropterines|Serine-glyoxylate cycle

- Isopentenyldiphosphate + Farnesyldiphosphate → PPi + Geranylgeranyl diphosphate in the cytoplasm. trans,trans-Farnesyl-diphosphate:isopentenyl-diphosphate (EC 2.5.1.29), encoded by kb|g.236056.CDS.580.
Subsystem: Archaeal lipids|Carotenoids|Polyprenyl Diphosphate Biosynthesis

- 2,3-Dihydroxy-isovalerate → H2O + 3-Methyl-2-oxobutanoate in the cytoplasm. 2,3-Dihydroxy-3-methylbutanoate hydro-lyase (EC 4.2.1.9), encoded by kb|g.236056.CDS.1145.
- 2,3-Dihydroxy-3-methylvalerate → H2O + 3MOP in the cytoplasm. (R)-2,3-Dihydroxy-3-methylpentanoate hydro-lyase (EC 4.2.1.9), encoded by kb|g.236056.CDS.1145.
Subsystem: Branched-Chain Amino Acid Biosynthesis

- D-fructose-6-phosphate + L-Glutamine ⇌ L-Glutamate + D-Glucosamine phosphate in the cytoplasm. L-Glutamine:D-fructose-6-phosphate aminotransferase (hexose (EC 2.6.1.16), encoded by kb|g.236056.CDS.346.
Subsystem: UDP-N-acetylmuramate from Fructose-6-phosphate Biosynthesis|Formaldehyde assimilation: Ribulose monophosphate pathway|Sialic Acid Metabolism

- L-Aspartate + 2-Oxoglutarate ⇌ Oxaloacetate + L-Glutamate in the cytoplasm. L-Aspartate:2-oxoglutarate aminotransferase (EC 2.6.1.1), encoded by kb|g.236056.CDS.655.
- 2-Oxoglutarate + 4-Hydroxy-L-glutamate ⇌ L-Glutamate + 4-Hydroxy-2-oxoglutarate in the cytoplasm. 4-Hydroxy-L-glutamate:2-oxoglutarate aminotransferase (EC 2.6.1.23, 2.6.1.1), encoded by kb|g.236056.CDS.655.
Subsystem: Threonine and Homoserine Biosynthesis|Phenylalanine synthesis|Proline, 4-hydroxyproline uptake and utilization|Aminotransferases:Aromatic Pathway and More, A work in progress|Glutamine, Glutamate, Aspartate and Asparagine Biosynthesis

- ATP + Galactose ⇌ ADP + D-Galactose 1-phosphate in the cytoplasm. ATP:D-galactose 1-phosphotransferase (EC 2.7.1.6), encoded by kb|g.236056.CDS.598 or kb|g.236056.CDS.607.
- UTP + D-Galactose 1-phosphate ⇌ PPi + UDP-galactose in the cytoplasm. UTP:alpha-D-hexose-1-phosphate uridylyltransferase (EC 2.7.7.10), encoded by kb|g.236056.CDS.510.
Subsystem: Lactose and Galactose Uptake and Utilization

- Phosphoenolpyruvate + UDP-N-acetylglucosamine ⇌ H+ + Phosphate + UDP-N-acetylglucosamine enolpyruvate in the cytoplasm. Phosphoenolpyruvate:UDP-N-acetyl-D-glucosamine (EC 2.5.1.7), encoded by kb|g.236056.CDS.718.
- NADP + UDP-MurNAc ⇌ H+ + NADPH + UDP-N-acetylglucosamine enolpyruvate in the cytoplasm. UDP-N-acetylmuramate:NADP+ oxidoreductase (EC 1.1.1.158), encoded by kb|g.236056.CDS.656.
Subsystem: Peptidoglycan Biosynthesis|UDP-N-acetylmuramate from Fructose-6-phosphate Biosynthesis|Peptidoglycan Biosynthesis 2

- L-Alanine ⇌ D-Alanine in the cytoplasm. L-Alanine racemase (EC 5.1.1.1), encoded by kb|g.236056.CDS.343.
Subsystem: Alanine biosynthesis|Pyruvate Alanine Serine Interconversions

- H+ + 1-(2-carboxyphenylamino)-1-deoxyribulose 5-phosphate → H2O + CO2 + Indoleglycerol phosphate in the cytoplasm. 1-(2-Carboxyphenylamino)-1-deoxy-D-ribulose-5-phosphate (EC 4.1.1.48), encoded by kb|g.236056.CDS.266.
Subsystem: Tryptophan synthesis

- ATP + CoA + Propionate ⇌ ADP + Phosphate + Propionyl-CoA in the cytoplasm. Propanoate:CoA ligase (ADP-forming) (EC 6.2.1.13), encoded by unknown gene and kb|g.236056.CDS.28.
Subsystem: Protein Acetylation and Deacetylation in Bacteria|Methylcitrate cycle|Propionate-CoA to Succinate Module

- Glyceraldehyde3-phosphate + Sedoheptulose7-phosphate ⇌ D-fructose-6-phosphate + D-Erythrose4-phosphate in the cytoplasm. Sedoheptulose-7-phosphate:D-glyceraldehyde-3-phosphate (EC 2.2.1.2), encoded by kb|g.236056.CDS.203.
Subsystem: Folate Biosynthesis|Folate Biosynthesis (Phoenix Copy)|Pentose phosphate pathway

- ATP + GTP ⇌ AMP + Guanosine 5'-triphosphate,3'-diphosphate in the cytoplasm. ATP:GTP 3'-pyrophosphotransferase (EC 2.7.6.5), encoded by kb|g.236056.CDS.940.
Subsystem: Stringent Response, (p)ppGpp metabolism

- Homocysteine + 5-Methyltetrahydrofolate ⇌ L-Methionine + Tetrahydrofolate in the cytoplasm. 5-Methyltetrahydrofolate:L-homocysteine S-methyltransferase (EC 2.1.1.13, 2.1.1.14), encoded by kb|g.236056.CDS.648 or kb|g.236056.CDS.676.
Subsystem: Methionine Biosynthesis|Carbon monoxide induced hydrogenase

- D-Ribulose5-phosphate ⇌ D-Xylulose5-phosphate in the cytoplasm. D-Ribulose-5-phosphate 3-epimerase (EC 5.1.3.1), encoded by kb|g.236056.CDS.132.
Subsystem: Calvin-Benson cycle|2-phosphoglycolate salvage|Pentose phosphate pathway

- 5-Dehydroquinate → H2O + 3-Dehydroshikimate in the cytoplasm. 3-Dehydroquinate hydro-lyase (EC 4.2.1.10), encoded by kb|g.236056.CDS.1179.
Subsystem: Common Pathway For Synthesis of Aromatic Compounds (DAHP synthase to chorismate)|Chorismate Synthesis|Quinate degradation

- 6-hydroxymethyl dihydropterin + ABEE ⇌ H2O + Dihydropteroate in the cytoplasm. 2-Amino-4-hydroxy-6-hydroxymethyl-7,8-dihydropteridine:4- (EC 2.5.1.15), encoded by kb|g.236056.CDS.625.
- ABEE + 2-Amino-4-hydroxy-6-hydroxymethyl-7-8-dihydropteridinediphosphate → PPi + Dihydropteroate in the cytoplasm. 2-Amino-4-hydroxy-6-hydroxymethyl-7,8-dihydropteridine- (EC 2.5.1.15), encoded by kb|g.236056.CDS.625.
Subsystem: Folate Biosynthesis|Folate Biosynthesis (Phoenix Copy)|YgfZ

- Isopentenyldiphosphate + Farnesyldiphosphate → PPi + trans,trans,cis-Geranylgeranyl diphosphate in the cytoplasm. Farnesyl diphosphate:Isopentenyl diphosphate farnesyl transferase (EC 2.5.1.-), encoded by kb|g.236056.CDS.530.
- 7 Isopentenyldiphosphate + trans,trans,cis-Geranylgeranyl diphosphate → 7 PPi + Bactoprenyl diphosphate in the cytoplasm. di-trans,poly-cis-Decaprenyl-diphosphate:isopentenyl-diphosphate (EC 2.5.1.31), encoded by kb|g.236056.CDS.530.
Subsystem: Polyprenyl Diphosphate Biosynthesis|Isoprenoid Biosynthesis

- H2O + CELB → 2 beta-D-Glucose in the cytoplasm. beta-D-Glucoside glucohydrolase (EC 3.2.1.21), encoded by kb|g.236056.CDS.24.
Subsystem: Beta-Glucoside Metabolism

- H2O + dUTP → PPi + dUMP in the cytoplasm. dUTP nucleotidohydrolase (EC 3.6.1.19, 3.6.1.23), encoded by kb|g.236056.CDS.1091.
Subsystem: Folate Biosynthesis|Folate Biosynthesis (Phoenix Copy)|Nucleoside triphosphate pyrophosphohydrolase MazG

- 2 5-Aminolevulinate → H+ + 2 H2O + Porphobilinogen in the cytoplasm. 5-Aminolevulinate hydro-lyase(adding 5-aminolevulinate and (EC 4.2.1.24), encoded by kb|g.236056.CDS.1259.
Subsystem: Experimental tye|Zinc regulated enzymes|Heme and Siroheme Biosynthesis

- 6 H+ [cytoplasm] + 0.5 O2 [cytoplasm] + 2 Cytochrome c2+ [cytoplasm] ⇌ H2O [cytoplasm] + 4 H+ [extracellular] + 2 Cytochrome c3+ [cytoplasm]. cytochrome-c oxidase (H+/e- = 2) (EC 1.9.3.1, 1.9.3.1), encoded by unknown gene and kb|g.236056.CDS.66 and kb|g.236056.CDS.61 and kb|g.236056.CDS.60.
- 4 H+ + O2 + 4 Cytochrome c2+ ⇌ 2 H2O + 4 Cytochrome c3+ in the cytoplasm. Ferrocytochrome-c:oxygen oxidoreductase (EC 1.9.3.1), encoded by kb|g.236056.CDS.60 or kb|g.236056.CDS.61 or kb|g.236056.CDS.66.
Subsystem: Terminal cytochrome C oxidases|Terminal cytochrome C oxidases copy

- NADP + L-Malate → NADPH + CO2 + Pyruvate in the cytoplasm. (S)-Malate:NADP+ oxidoreductase(oxaloacetate-decarboxylating) (EC 1.1.1.38, 1.1.1.39, 1.1.1.40, 4.1.1.3), encoded by kb|g.236056.CDS.662 or kb|g.236056.CDS.772.
Subsystem: Pyruvate metabolism I: anaplerotic reactions, PEP

- NADP + 2 L-Glutamate ⇌ H+ + NADPH + L-Glutamine + 2-Oxoglutarate in the cytoplasm. L-Glutamate:NADP+ oxidoreductase (transaminating) (EC 1.4.1.13), encoded by kb|g.236056.CDS.258 and kb|g.236056.CDS.259.
Subsystem: Glutamine, Glutamate, Aspartate and Asparagine Biosynthesis|Ammonia assimilation

- UDP-N-acetylglucosamine ⇌ UDP-N-acetyl-D-galactosamine in the cytoplasm. UDP-N-acetyl-D-glucosamine 4-epimerase (EC 5.1.3.7), encoded by kb|g.236056.CDS.1019.
- UDP-glucose ⇌ UDP-galactose in the cytoplasm. UDPglucose 4-epimerase (EC 5.1.3.2), encoded by kb|g.236056.CDS.1019.
Subsystem: N-linked Glycosylation in Bacteria|Lactose and Galactose Uptake and Utilization|Lacto-N-Biose I and Galacto-N-Biose Metabolic Pathway|Rhamnose containing glycans|linker unit-arabinogalactan synthesis

- H+ + H2O + Cytidine → NH3 + Uridine in the cytoplasm. Cytidine aminohydrolase (EC 3.5.4.5), encoded by kb|g.236056.CDS.1030.
- H+ + H2O + Deoxycytidine → NH3 + Deoxyuridine in the cytoplasm. Deoxycytidine aminohydrolase (EC 3.5.4.14, 3.5.4.5), encoded by kb|g.236056.CDS.1030.
Subsystem: Murein hydrolase regulation and cell death|tRNA modification Bacteria|pyrimidine conversions

- H+ + Prephenate → H2O + CO2 + Phenylpyruvate in the cytoplasm. Prephenate hydro-lyase (decarboxylating) (EC 4.2.1.51, 4.2.1.91), encoded by kb|g.236056.CDS.1153.
Subsystem: Phenylalanine and Tyrosine Branches from Chorismate

- NADP + Glycerol-3-phosphate ⇌ H+ + NADPH + Glycerone-phosphate in the cytoplasm. sn-Glycerol-3-phosphate:NADP+ 2-oxidoreductase (EC 1.1.1.261, 1.1.1.94), encoded by kb|g.236056.CDS.738.
- NAD + Glycerol-3-phosphate ⇌ H+ + NADH + Glycerone-phosphate in the cytoplasm. sn-Glycerol-3-phosphate:NAD+ 2-oxidoreductase (EC 1.1.1.8, 1.1.1.94, 1.1.1.261), encoded by kb|g.236056.CDS.738.
Subsystem: Glycerolipid and Glycerophospholipid Metabolism in Bacteria|Glutaredoxins|Glycerol and Glycerol-3-phosphate Uptake and Utilization

- PPi + UMP → Uracil + PRPP in the cytoplasm. UMP:pyrophosphate phosphoribosyltransferase (EC 2.4.2.9), encoded by (kb|g.236056.CDS.773 or kb|g.236056.CDS.1176) and kb|g.236056.CDS.1176.
Subsystem: De Novo Pyrimidine Synthesis|pyrimidine conversions

- L-ribulose-5-phosphate ⇌ D-Xylulose5-phosphate in the cytoplasm. L-ribulose-5-phosphate 4-epimerase (EC 5.1.3.4), encoded by kb|g.236056.CDS.412.
Subsystem: L-ascorbate utilization (and related gene clusters)|L-Arabinose utilization

- Chorismate + NH3 → H+ + H2O + Pyruvate + Anthranilate in the cytoplasm. Chorismate pyruvate-lyase (amino-accepting) (EC 4.1.3.27), encoded by kb|g.236056.CDS.1156 and kb|g.236056.CDS.268.
- Chorismate + L-Glutamine → H+ + Pyruvate + L-Glutamate + Anthranilate in the cytoplasm. Chorismate pyruvate-lyase (amino-accepting) (EC 4.1.3.27), encoded by kb|g.236056.CDS.1156 and kb|g.236056.CDS.268.
Subsystem: Pseudomonas quinolone signal PQS|Chorismate: Intermediate for synthesis of PAPA antibiotics, PABA, anthranilate, 3-hydroxyanthranilate and more.|Tryptophan synthesis

- H2O + 5-10-Methenyltetrahydrofolate ⇌ H+ + 10-Formyltetrahydrofolate in the cytoplasm. 5,10-Methenyltetrahydrofolate 5-hydrolase(decyclizing) (EC 3.5.4.9, 6.3.4.3), encoded by kb|g.236056.CDS.1106 and kb|g.236056.CDS.1106.
Subsystem: Folate Biosynthesis|Folate Biosynthesis (Phoenix Copy)|5-FCL-like protein|One-carbon metabolism by tetrahydropterines|Serine-glyoxylate cycle